Lactobacillus salivarius strain JCM 1044 (Tjmoutinho/Lactobacillus): Taurine and hypotaurine metabolism
Organism: Ligilactobacillus salivarius
3 reactions and 4 genes.
The model file names no subsystems; reactions are grouped by the subsystem or pathway that their identifiers have in BiGG, VMH, KEGG or MetaCyc, so a group may be only a fragment of its pathway.

1. ATP:acetate phosphotransferase, EC 2.7.2.1, 2.7.2.15
   ATP + Acetate <-> ADP + Acetylphosphate  (cytosol)
   Genes: 1624__SBML_DOT5SBML_DOT__peg_._459 or 1624__SBML_DOT5SBML_DOT__peg_._654

2. acetyl-CoA:phosphate acetyltransferase, EC 2.3.1.8
   Phosphate + Acetyl-CoA <-> CoA + Acetylphosphate  (cytosol)
   Genes: 1624__SBML_DOT5SBML_DOT__peg_._499

3. L-arginine:taurine amidinotransferase, EC 2.1.4.1
   L-Arginine + Taurine <-> Ornithine + Taurocyamine  (cytosol)
   Genes: 1624__SBML_DOT5SBML_DOT__peg_._1202